Pathway: Biotin metabolism - Diaphorobacter sp. JS3050
KEGG pathway dij00780
Organism: Diaphorobacter sp. JS3050 (Prokaryotes > Bacteria > Betaproteobacteria > Diaphorobacter)
Projected from a reference pathway through KEGG orthologs, so not all of it need apply to this organism.
Only part of this genome's gene assignments is listed here.
Class: Metabolism > Metabolism of cofactors and vitamins

Biotin biosynthesis, pimeloyl-ACP/CoA => biotin (module M00123, complete in this genome):
(1) Pimeloyl-[acyl-carrier protein] => 8-Amino-7-oxononanoate. Pimeloyl-[acyl-carrier protein] + L-Alanine <=> 8-Amino-7-oxononanoate + Acyl-carrier protein + CO2 (R10124, EC 2.3.1.47). Catalysed by 8-amino-7-oxononanoate synthase: bioF (HND92_15610).
(2) New starting compound: Pimeloyl-CoA => 8-Amino-7-oxononanoate. Pimeloyl-CoA + L-Alanine <=> 8-Amino-7-oxononanoate + CoA + CO2 (R03210, EC 2.3.1.47). Catalysed by 8-amino-7-oxononanoate synthase: bioF.
(3) 8-Amino-7-oxononanoate => 7,8-Diaminononanoate. Reaction R03231.
(4) 7,8-Diaminononanoate => Dethiobiotin. ATP + 7,8-Diaminononanoate + CO2 <=> ADP + Orthophosphate + Dethiobiotin (R03182, EC 6.3.3.3). Catalysed by dethiobiotin synthetase: bioD (HND92_15605).
(5) Dethiobiotin => Biotin. Dethiobiotin + Sulfur donor + 2 S-Adenosyl-L-methionine + 2 e- + 2 H+ <=> Biotin + 2 L-Methionine + 2 5'-Deoxyadenosine (R01078, EC 2.8.1.6). Catalysed by biotin synthase: bioB (HND92_09430).

Pimeloyl-ACP biosynthesis, BioC-BioH pathway, malonyl-ACP => pimeloyl-ACP (module M00572, partly present):
(1) Malonyl-[acyl-carrier protein] => Malonyl-[acp] methyl ester. Reaction R09543.
(2) Malonyl-[acp] methyl ester => 3-Ketoglutaryl-[acp] methyl ester. Malonyl-[acp] methyl ester + Malonyl-[acyl-carrier protein] <=> 3-Ketoglutaryl-[acp] methyl ester + CO2 + Acyl-carrier protein (R10115, EC 2.3.1.179, 2.3.1.41). Catalysed by 3-oxoacyl-[acyl-carrier-protein] synthase I: fabB (HND92_03070); 3-oxoacyl-[acyl-carrier-protein] synthase II: fabF (HND92_14445).
(3) 3-Ketoglutaryl-[acp] methyl ester => 3-Hydroxyglutaryl-[acp] methyl ester. Reaction R10116.
(4) 3-Hydroxyglutaryl-[acp] methyl ester => Enoylglutaryl-[acp] methyl ester. 3-Hydroxyglutaryl-[acp] methyl ester <=> Enoylglutaryl-[acp] methyl ester + H2O (R10117, EC 4.2.1.59). Catalysed by 3-hydroxyacyl-[acyl-carrier-protein] dehydratase: fabZ (HND92_07235).
(5) Enoylglutaryl-[acp] methyl ester => Glutaryl-[acp] methyl ester. Enoylglutaryl-[acp] methyl ester + NADPH + H+ <=> Glutaryl-[acp] methyl ester + NADP+ (R10118, EC 1.3.1.10). Catalysed by enoyl-[acyl-carrier protein] reductase I: fabI (HND92_10980).
(6) Glutaryl-[acp] methyl ester => 3-Ketopimeloyl-[acp] methyl ester. Glutaryl-[acp] methyl ester + Malonyl-[acyl-carrier protein] <=> 3-Ketopimeloyl-[acp] methyl ester + CO2 + Acyl-carrier protein (R10119, EC 2.3.1.179, 2.3.1.41). Catalysed by 3-oxoacyl-[acyl-carrier-protein] synthase I: fabB; 3-oxoacyl-[acyl-carrier-protein] synthase II: fabF.
(7) 3-Ketopimeloyl-[acp] methyl ester => 3-Hydroxypimeloyl-[acp] methyl ester. Reaction R10120.
(8) 3-Hydroxypimeloyl-[acp] methyl ester => Enoylpimeloyl-[acp] methyl ester. 3-Hydroxypimeloyl-[acp] methyl ester <=> Enoylpimeloyl-[acp] methyl ester + H2O (R10121, EC 4.2.1.59). Catalysed by 3-hydroxyacyl-[acyl-carrier-protein] dehydratase: fabZ.
(9) Enoylpimeloyl-[acp] methyl ester => Pimeloyl-[acyl-carrier protein] methyl ester. Enoylpimeloyl-[acp] methyl ester + NADPH + H+ <=> Pimeloyl-[acyl-carrier protein] methyl ester + NADP+ (R10122, EC 1.3.1.10). Catalysed by enoyl-[acyl-carrier protein] reductase I: fabI.
(10) Pimeloyl-[acyl-carrier protein] methyl ester => Pimeloyl-[acyl-carrier protein]. Reaction R09725.

Further reactions:
* 8-Amino-7-(carboxyamino)nonanoate => Dethiobiotin. 8-Amino-7-(carboxyamino)nonanoate + ATP <=> Dethiobiotin + ADP + Orthophosphate (R12934, EC 6.3.3.3). Catalysed by dethiobiotin synthetase: bioD.

Modules complete in this genome:
* Biotin biosynthesis, pimeloyl-ACP/CoA => biotin (M00123)
